One subsystem of AGORA2 Ureaplasma parvum serovar 6 str ATCC 27818, a genome-scale metabolic model of Ureaplasma parvum serovar 6 str ATCC 27818, version 2.01: 3 reactions and 4 genes.

reaction | equation | compartment | EC | gene rule | PMID
Alanyl Aminopeptidase (Cys-Gly) | L-cysteinylglycine + Water -> L-cysteine + Glycine | cytosol | 3.4.11.1, 3.4.11.2, 3.4.11.23, 3.4.13.-, 3.4.13.18 | UPA6_RS02595 or UPA6_RS01110 or UPA6_RS00945 | -
Glutathione: 15-HPETE oxidoreductase | 15(S)-HPETE(1-) + 2 Reduced glutathione <-> Oxidized glutathione + Water + (15S)-15-Hydroxy-5,8,11-cis-13-trans-eicosatetraenoate | cytosol | - | WP_038105891.1 | -
Glutathione Peroxidase | 2 Reduced glutathione + Hydrogen peroxide -> Oxidized glutathione + 2 Water | cytosol | 1.11.1.9 | WP_038105891.1 or WP_038105891.1 | -

Subsystem: Glutathione metabolism